bin13.mdl (vicru93/Community-scale-metabolic-modelling-in-AD): Arginine and proline metabolism
Organism: an organism or community that the file does not name
16 reactions and 17 genes.
The model file names no subsystems; reactions are grouped by the subsystem or pathway that their identifiers have in BiGG, VMH, KEGG or MetaCyc, so a group may be only a fragment of its pathway.

- Acetyl-CoA + L-Glutamate → CoA + H+ + N-Acetyl-L-glutamate in the cytosol. Acetyl-CoA:L-glutamate N-acetyltransferase (EC 2.3.1.1), encoded by bin13.fa_assembly.RAST.CDS.950_mRNA and bin13.fa_assembly.RAST.CDS.1927_mRNA and bin13.fa_assembly.RAST.CDS.1927 and bin13.fa_assembly.RAST.CDS.950. Rhea 24295; KEGG R00259; MetaNetX MNXR95259.
- ATP + N-Acetyl-L-glutamate ⇌ ADP + n-acetylglutamyl-phosphate in the cytosol. ATP:N-acetyl-L-glutamate 5-phosphotransferase (EC 2.7.2.8), encoded by bin13.fa_assembly.RAST.CDS.50_mRNA and bin13.fa_assembly.RAST.CDS.50. Rhea 14632; KEGG R02649; MetaNetX MNXR95256.
- NADPH + H+ + n-acetylglutamyl-phosphate → NADP + Phosphate + 2-Acetamido-5-oxopentanoate in the cytosol. N-acetyl-L-glutamate-5-semialdehyde:NADP+ 5-oxidoreductase (phosphrylating) (EC 1.2.1.38), encoded by bin13.fa_assembly.RAST.CDS.1196_mRNA and bin13.fa_assembly.RAST.CDS.1196. Rhea 21591; KEGG R03443; MetaNetX MNXR95530.
- L-Glutamate + 2-Acetamido-5-oxopentanoate → 2-Oxoglutarate + N-Acetylornithine in the cytosol. N2-Acetyl-L-ornithine:2-oxoglutarate aminotransferase (EC 2.6.1.11), no gene assigned. Rhea 18052; KEGG R02283; MetaNetX MNXR95388.
- H2O + N-Acetylornithine ⇌ Acetate + Ornithine in the cytosol. N2-Acetyl-L-ornithine amidohydrolase (EC 3.5.1.14, 3.5.1.16), encoded by bin13.fa_assembly.RAST.CDS.1626_mRNA and bin13.fa_assembly.RAST.CDS.1626. Rhea 15944; KEGG R00669; MetaNetX MNXR95377.
- H2O + N-Acetyl-L-citrulline ⇌ Acetate + Citrulline in the cytosol. N-acetyl-L-citrulline amidohydrolase (EC 3.5.1.16), encoded by bin13.fa_assembly.RAST.CDS.1626_mRNA and bin13.fa_assembly.RAST.CDS.1626. KEGG R09107; MetaNetX MNXR112547.
- Ornithine + H+ → CO2 + Putrescine in the cytosol. L-ornithine carboxy-lyase (putrescine-forming) (EC 4.1.1.17), encoded by bin13.fa_assembly.RAST.CDS.1006. Rhea 22965, 22967; KEGG R00670; MetaNetX MNXR102209.
- Ornithine + Carbamoylphosphate → Phosphate + H+ + Citrulline in the cytosol. Carbamoyl-phosphate:L-ornithine carbamoyltransferase (EC 2.1.3.3), no gene assigned. Rhea 19516; KEGG R01398; MetaNetX MNXR141874, MNXR102137.
- L-Arginine + H+ → CO2 + Agmatine in the cytosol. L-arginine carboxy-lyase (agmatine-forming) (EC 4.1.1.19), encoded by bin13.fa_assembly.RAST.CDS.1006. Rhea 17644; KEGG R00566; MetaNetX MNXR95940.
- NADP + L-Proline ⇌ NADPH + 2 H+ + 1-Pyrroline-5-carboxylate in the cytosol. L-Proline:NADP+ 5-oxidoreductase (EC 1.5.1.2), encoded by bin13.fa_assembly.RAST.CDS.1733 and bin13.fa_assembly.RAST.CDS.1733_mRNA. Rhea 14107, 14111; KEGG R01251; MetaNetX MNXR102302, MNXR139030.
- NAD + L-Proline ⇌ NADH + 2 H+ + 1-Pyrroline-5-carboxylate in the cytosol. L-Proline:NAD+ 5-oxidoreductase (EC 1.5.1.2), encoded by bin13.fa_assembly.RAST.CDS.1733 and bin13.fa_assembly.RAST.CDS.1733_mRNA. Rhea 14108; KEGG R01248; MetaNetX MNXR102303, MNXR139029.
- NADPH + H+ + L-Glutamyl 5-phosphate → NADP + Phosphate + L-Glutamate5-semialdehyde in the cytosol. L-glutamate-5-semialdehyde:NADP+ 5-oxidoreductase (phosphorylating) (EC 1.2.1.41), encoded by bin13.fa_assembly.RAST.CDS.645 and bin13.fa_assembly.RAST.CDS.645_mRNA. Rhea 19544, 19543; KEGG R03313; MetaNetX MNXR99896.
- L-Glutamate5-semialdehyde → H2O + H+ + 1-Pyrroline-5-carboxylate in the cytosol. L-glutamate 5-semialdehyde dehydratase (spontaneous), no gene assigned. Rhea 28237; KEGG R03314; MetaNetX MNXR99897, MNXR139188.
- H2O + 3 H+ + Allophanate → 2 CO2 + 2 NH3 in the cytosol. Urea-1-carboxylate amidohydrolase (EC 3.5.1.54), encoded by bin13.fa_assembly.RAST.CDS.773_mRNA and bin13.fa_assembly.RAST.CDS.773. Rhea 19032, 19030; KEGG R00005; MetaNetX MNXR95786.
- Phosphocreatine → Phosphate + Creatinine in the cytosol. rxn05129, no gene assigned. KEGG R07420; MetaNetX MNXR111061.
- 3 H2O + 2 NAD + 2,3-diketo5-methylthio-1-phosphopentane → 4-methylthio 2-oxobutyrate + 2 NADH + Phosphate + Formate + 4 H+ in the cytosol. 2,3-diketo-5-methylthio-1-phosphopentane degradation reaction, no gene assigned. MetaNetX MNXR138248.